Clostridium butyricum E4 str. BoNT E BL5262 (cgj-tang/MAMBO_MCMC_run): genome-scale metabolic model of Clostridium butyricum E4 str. BoNT E BL5262
File Clostridium_14.xml in the GitHub repository cgj-tang/MAMBO_MCMC_run.

The model has 1381 reactions, 1142 metabolites and 937 genes. Metabolites by compartment: cytosol 975, extracellular 167.
The model file names no subsystems; reactions are grouped by the subsystem or pathway that their identifiers have in BiGG, VMH, KEGG or MetaCyc, so a group may be only a fragment of its pathway.

Subsystems (reactions, genes):
- Glycerophospholipid metabolism: 179, 21
- Exchange and demand reactions: 160, 0
- Cofactor and Prosthetic Group Biosynthesis: 93, 81
- Transport, extracellular: 85, 76
- Transport: 82, 129
- Fatty acid synthesis: 74, 9
- Nucleotide Salvage Pathway: 69, 43
- Alternate Carbon Metabolism: 58, 87
- Cell Envelope Biosynthesis: 43, 29
- Cell wall biosynthesis: 38, 9
- Exchange/demand reaction: 31, 128
- Arginine and proline metabolism: 22, 34
- Purine and Pyrimidine Biosynthesis: 22, 27
- Glycolysis / Gluconeogenesis: 21, 32
- Valine, leucine, and isoleucine metabolism: 20, 16
- Tyrosine, Tryptophan, and Phenylalanine Metabolism: 17, 24
- Peptide metabolism: 15, 4
- Folate Metabolism: 13, 12
- Starch and sucrose metabolism: 13, 11
- Pentose phosphate pathway: 12, 28
- Pyrimidine synthesis: 12, 2
- Butanoate metabolism: 11, 8
- Nucleotide interconversion: 11, 7
- Histidine metabolism: 11, 14
- Pyruvate metabolism: 10, 22
- Reactions with no subsystem: 10, 13
- Threonine and Lysine Metabolism: 10, 14
- Citric Acid Cycle: 9, 6
- Alanine and Aspartate Metabolism: 9, 22
- Oxidative Phosphorylation: 9, 12
- Methionine Metabolism: 8, 7
- Membrane Lipid Metabolism: 7, 6
- Vitamins and Cofactor Biosynthesis: 7, 6
- Porphyrin and chlorophyll metabolism: 7, 8
- Aminosugar metabolism: 6, 11
- Methionine and cysteine metabolism: 6, 12
- Pyrimidine catabolism: 6, 4
- Glutamate metabolism: 5, 12
- Nitrogen metabolism: 5, 5
- Cysteine Metabolism: 5, 9
- Terpenoid backbone biosynthesis: 5, 2
- Fructose and mannose metabolism: 5, 7
- Galactose metabolism: 5, 10
- Plant polysaccharide degradation: 5, 3
- Lysine metabolism: 4, 5
- Amino Acid Metabolism: 4, 11
- Glycine, serine, alanine, and threonine metabolism: 4, 9
- Fatty acid activation: 4, 1
- Peptidoglycan Metabolism: 4, 3
- NAD Metabolism: 4, 5
- Pentose and glucuronate interconversions: 3, 5
- Nucleotide Metabolism: 3, 3
- Vitamin B12 metabolism: 3, 3
- Thiamine metabolism: 3, 2
- Sulfur metabolism: 3, 8
- Pyrimidine metabolism: 3, 5
- Glyoxylate and dicarboxylate metabolism: 3, 5
- COA SYNTHESIS: 3, 4
- Glycine and Serine Metabolism: 3, 5
- Anaplerotic Reactions: 3, 3
- Valine, leucine and isoleucine degradation: 3, 0
- TETRAHYDROBIOPTERIN METABOLISM: 3, 1
- Purine catabolism: 2, 5
- Tyrosine metabolism: 2, 2
- Energy Production and Conversion: 2, 11
- Purine metabolism: 2, 2
- Peptidoglycan biosynthesis: 2, 2
- Phenylalanine, tyrosine and tryptophan biosynthesis: 2, 3
- Respiration: 2, 9
- Biotin metabolism: 2, 4
- Folate biosynthesis: 2, 2
- Riboflavin metabolism: 2, 2
- Teichoic acid biosynthesis: 2, 0
- Purine synthesis: 2, 2
- Central Metabolism: 2, 2
- Methylglyoxal Metabolism: 2, 2
- ATP-driven transport: 2, 1
- Naphthalene degradation: 2, 4
- Tryptophan metabolism: 2, 3
- Aminobenzoate degradation: 1, 1
- Propanoate metabolism: 1, 2
- Lipids: 1, 2
- UREA CYCLE: 1, 1
- Pyruvate Met: 1, 1
- Phosphonate and phosphinate metabolism: 1, 2
- Stickland Reaction: 1, 1
- Ubiquinone and other terpenoid-quinone biosynthesis: 1, 0
- Urea cycle/amino group metabolism: 1, 1
- Glycine, serine and threonine metabolism: 1, 1
- Alternate Carbon and Nitrogen source, Amines and Polyamines Metabolism: 1, 1
- Transport, Inner Membrane: 1, 18
- Glycerolipid metabolism: 1, 1
- Coenzymes and prosthetic groups: 1, 0
- Fatty Acid Degradation: 1, 1
- Heme synthesis: 1, 0
- Methane metabolism: 1, 1
- Glycogen and sucrose metabolism: 1, 1
- Alternate Carbon and Nitrogen source, Dipeptide Metabolism: 1, 4
- Amino acids and related molecules: 1, 3
- Phenylalanine metabolism: 1, 2
- Nucleotides and nucleic acids: 1, 1
- Nicotinate and nicotinamide metabolism: 1, 1
- Vitamin B2 metabolism: 1, 1
- aminophosphonate metabolism: 1, 1
- TCA cycle: 1, 1
- Cofactor biosynthesis: Vitamin B12: 1, 1
- CoA Biosynthesis: 1, 1
- Nucleotides: 1, 2
- Biosynthesis of siderophore group nonribosomal peptides: 1, 1
- PEP-dependent transporter: 1, 3
- Selenoamino acid metabolism: 1, 1
- ROS Detoxification: 1, 1
- Cell wall: 1, 3
- Cofactor and Prosthetic Group Metabolism: 1, 3
- Aminosugars metabolism: 1, 4

Biomass reaction biomass0: 0.0079397 10-Formyltetrahydrofolate + 0.0079397 2-Demethylmenaquinone 8 + 0.0079397 5-Methyltetrahydrofolate + 0.0079397 acyl carrier protein + 0.0018061 Peptidoglycan polymer (n subunits) + 0.0079397 Adenosylcobalamin + 0.0018061 Anteisoheptadecanoyllipoteichoic acid (n=24), linked, unsubstituted + 0.0018061 Anteisoheptadecanoyllipoteichoic acid (n=24), linked, N-acetyl-D-glucosamine + 0.0018061 Anteisoheptadecanoyllipoteichoic acid (n=24), linked, D-alanine substituted + 0.0018061 Anteisoheptadecanoyllipoteichoic acid (n=24), linked, glucose substituted + 0.26756 L-alanine + 0.0079397 S-Adenosyl-L-methionine + 0.1934 L-argininium(1+) + 0.14833 L-asparagine + 0.14833 L-aspartate(1-) + 41.2914 ATP + 0.0079397 calcium(2+) + 0.0079397 Chloride + 0.0085871 cardiolipin (tetraoctadecanoyl, n-C18:0) + 0.0085871 cardiolipin (14-methyl-hexadecanoyl, anteiso-C17) + 0.0085871 cardiolipin (15-methyl-hexadecanoyl, iso-C17) + 0.0079397 Coenzyme A + 0.0079397 Co2+ + 0.026124 CTP + 0.0079397 Cu2+ + 0.056954 L-cysteine + 0.019165 dATP + 0.0077144 dCTP + 0.0077144 dGTP + DNA replication + 0.019165 dTTP + 0.0079397 Flavin adenine dinucleotide oxidized + 0.0079397 Fe2+ + 0.0079397 Fe3+ + 0.26101 L-glutamine + 0.26101 L-glutamate(1-) + 0.40933 Glycine + 0.0018061 glycerol teichoic acid (n=45), linked, unsubstituted + 0.0018061 glycerol teichoic acid (n=45), linked, D-ala substituted + 0.0018061 glycerol teichoic acid (n=45), linked, glucose substituted + 0.0079397 Reduced glutathione + 0.042403 GTP + 37.16 Water + 0.081948 L-histidine + 0.0018061 Isoheptadecanoyllipoteichoic acid (n=24), linked, unsubstituted + 0.0018061 Isoheptadecanoyllipoteichoic acid (n=24), linked, N-acetyl-D-glucosamine + 0.0018061 Isoheptadecanoyllipoteichoic acid (n=24), linked, D-alanine substituted + 0.0018061 Isoheptadecanoyllipoteichoic acid (n=24), linked, glucose substituted + 0.27043 L-isoleucine + 0.0079397 potassium + 0.34746 L-leucine + 0.3237 L-lysinium(1+) + 0.1135 L-methionine + 0.0079397 magnesium + 0.0079397 Mn2+ + 0.0079397 Menaquinone 8 + 0.0079397 Nicotinamide adenine dinucleotide + 0.0079397 Nicotinamide adenine dinucleotide phosphate + 0.0085871 phosphatidylethanolamine (dioctadecanoyl, n-C18:0) + 0.0085871 Phosphatidylethanolamine (14-methyl-hexadecanoyl, anteiso-C17) + 0.0085871 Phosphatidylethanolamine (15-methyl-hexadecanoyl, iso-C17) + 0.0085871 Phosphatidylglycerol (dioctadecanoyl, n-C18:0) + 0.0085871 Phosphatidylglycerol (14-methyl-hexadecanoyl, anteiso-C17) + 0.0085871 Phosphatidylglycerol (15-methyl-hexadecanoyl, iso-C17) + 0.17619 L-phenylalanine + 0.0079397 Protoheme + 0.16103 L-proline + Protein biosynthesis + 0.0079397 Putrescine + 0.0079397 Pyridoxal 5'-phosphate + 0.0079397 Ubiquinone-8 + 0.0079397 Riboflavin + RNA transcription + 0.21675 L-serine + 0.0079397 Siroheme + 0.0079397 sulfate + 0.0079397 Spermidine + 0.0018061 Stearoyllipoteichoic acid (n=24), linked, unsubstituted + 0.0018061 Stearoyllipoteichoic acid (n=24), linked, N-acetyl-D-glucosamine + 0.0018061 Stearoyllipoteichoic acid (n=24), linked, D-alanine substituted + 0.0018061 Stearoyllipoteichoic acid (n=24), linked, glucose substituted + 0.0018061 minor teichoic acid (acetylgalactosamine glucose phosphate, n=30) + 0.0079397 5,6,7,8-Tetrahydrofolate + 0.0079397 Thiamine diphosphate + 0.18684 L-threonine + 0.054496 L-tryptophan + 0.11104 L-tyrosine + 0.0018061 Undecaprenyl diphosphate + 0.028225 UTP + 0.30772 L-valine + 0.0079397 Zinc => 0.0072242 Peptidoglycan polymer (n-1 subunits) + 41.257 ADP + 0.0079397 apoprotein + Produced biomass + 0.0079397 Cobinamide + 0.0079397 5,6-Dimethylbenzimidazole + 41.257 proton + 41.2491 hydrogenphosphate + 0.1849 Diphosphate